A KEGG organism pathway
Organism: Eggerthella lenta (Prokaryotes > Bacteria > Actinomycetota > Eggerthella) (part 5 of 5)
Projected from a reference pathway through KEGG orthologs, so not all of it need apply to this organism.

Further reactions:
UDP-N-acetylmuramoyl-L-alanyl-D-glutamyl-6-carboxy-L-lysyl-D-alanyl-D-alanine <=> Undecaprenyl-diphospho-N-acetylmuramoyl-L-alanyl-D-glutamyl-meso-2,6-diaminopimeloyl-D-alanyl-D-alanine. UDP-N-acetylmuramoyl-L-alanyl-D-glutamyl-6-carboxy-L-lysyl-D-alanyl-D-alanine + di-trans,poly-cis-Undecaprenyl phosphate <=> UMP + Undecaprenyl-diphospho-N-acetylmuramoyl-L-alanyl-D-glutamyl-meso-2,6-diaminopimeloyl-D-alanyl-D-alanine (R05630, EC 2.7.8.13). Catalysed by phospho-N-acetylmuramoyl-pentapeptide-transferase: Elen_2098.
Undecaprenyl-diphospho-N-acetylmuramoyl-L-alanyl-D-glutamyl-meso-2,6-diaminopimeloyl-D-alanyl-D-alanine <=> Undecaprenyl-diphospho-N-acetylmuramoyl-(N-acetylglucosamine)-L-alanyl-D-glutamyl-meso-2,6-diaminopimeloyl-D-alanyl-D-alanine. Undecaprenyl-diphospho-N-acetylmuramoyl-L-alanyl-D-glutamyl-meso-2,6-diaminopimeloyl-D-alanyl-D-alanine + UDP-N-acetyl-alpha-D-glucosamine <=> Undecaprenyl-diphospho-N-acetylmuramoyl-(N-acetylglucosamine)-L-alanyl-D-glutamyl-meso-2,6-diaminopimeloyl-D-alanyl-D-alanine + UDP (R05032, EC 2.4.1.227). Catalysed by UDP-N-acetylglucosamine--N-acetylmuramyl-(pentapeptide) pyrophosphoryl-undecaprenol N-acetylglucosamine transferase: Elen_2095.
UDP-glucose <=> alpha,alpha'-Trehalose 6-phosphate. UDP-glucose + alpha-D-Glucose 6-phosphate <=> UDP + alpha,alpha'-Trehalose 6-phosphate (R02737, EC 2.4.1.15). Catalysed by trehalose 6-phosphate synthase/phosphatase: Elen_1968.
alpha,alpha'-Trehalose 6-phosphate <=> alpha,alpha-Trehalose. alpha,alpha'-Trehalose 6-phosphate + H2O <=> alpha,alpha-Trehalose + Orthophosphate (R02778, EC 3.1.3.12). Catalysed by trehalose 6-phosphate synthase/phosphatase: Elen_1968.
D-Glucuronolactone <=> D-Glucarate. D-Glucuronolactone + NAD+ + 2 H2O <=> D-Glucarate + NADH + H+ (R02957, EC 1.2.1.3). Catalysed by aldehyde dehydrogenase (NAD+): Elen_1838, Elen_2479.
L-Xylulose 1-phosphate <=> Glycolaldehyde. L-Xylulose 1-phosphate <=> Glycerone phosphate + Glycolaldehyde (R01785, EC 4.1.2.19). Catalysed by rhamnulose-1-phosphate aldolase: Elen_1116.
Indole-3-acetaldehyde <=> Indole-3-acetate. Indole-3-acetaldehyde + NAD+ + H2O <=> Indole-3-acetate + NADH + H+ (R02678, EC 1.2.1.3). Catalysed by aldehyde dehydrogenase (NAD+): Elen_1838, Elen_2479.
(Indol-3-yl)acetamide <=> Indole-3-acetate. (Indol-3-yl)acetamide + H2O <=> Indole-3-acetate + Ammonia (R03096, EC 3.5.1.4). Catalysed by amidase: Elen_0762, Elen_2928, Elen_2995.
Phenylacetyl-CoA <=> Phenylacetic acid. Phenylacetyl-CoA + H2O <=> Phenylacetic acid + CoA (R09840, EC 3.1.2.-). Catalysed by acyl-CoA thioesterase: Elen_1299.
3-Hydroxyanthranilate <=> Cinnavalininate. 2 3-Hydroxyanthranilate + 4 Oxygen <=> Cinnavalininate + 2 Superoxide + 2 Hydrogen peroxide + 2 H+ (R02670, EC 1.11.1.6). Catalysed by catalase: Elen_0128.
Nicotinate D-ribonucleotide <=> Nicotinate. Nicotinate D-ribonucleotide + Diphosphate + ADP + Orthophosphate <=> Nicotinate + 5-Phospho-alpha-D-ribose 1-diphosphate + ATP + H2O + H+ (R01724, EC 6.3.4.21). Catalysed by nicotinate phosphoribosyltransferase: Elen_1148.
Nicotinate D-ribonucleotide <=> Nicotinate D-ribonucleoside. Nicotinate D-ribonucleotide + H2O <=> Nicotinate D-ribonucleoside + Orthophosphate (R03346, EC 3.1.3.5). Catalysed by 5'-nucleotidase / UDP-sugar diphosphatase: Elen_0193.
Nicotinate D-ribonucleoside <=> Nicotinate. Nicotinate D-ribonucleoside + Orthophosphate <=> Nicotinate + alpha-D-Ribose 1-phosphate + H+ (R02295, EC 2.4.2.1). Catalysed by purine-nucleoside phosphorylase: Elen_1889.
NAD+ <=> NADP+. ATP + NAD+ <=> ADP + NADP+ (R00104, EC 2.7.1.23). Catalysed by NAD+ kinase: Elen_2116.
NAD+ <=> Nicotinamide. NAD+ + Histone N6-acetyl-L-lysine + H2O <=> Nicotinamide + Histone-L-lysine + O-Acetyl-ADP-ribose + H+ (R10633, EC 2.3.1.286). Catalysed by NAD-dependent protein deacetylase/lipoamidase: Elen_0390.
NAD+ <=> Nicotinamide. NAD+ + Protein N6-acetyl-L-lysine + H2O <=> Nicotinamide + Protein lysine + O-Acetyl-ADP-ribose + H+ (R10634, EC 2.3.1.286). Catalysed by NAD-dependent protein deacetylase/lipoamidase: Elen_0390.
dGDP <=> dGTP. dGTP + Pyruvate <=> dGDP + Phosphoenolpyruvate (R01858, EC 2.7.1.40). Catalysed by pyruvate kinase: Elen_1115.
dGDP <=> dGMP. ATP + dGMP <=> ADP + dGDP (R02090, EC 2.7.4.8). Catalysed by guanylate kinase: Elen_1660.
dCDP <=> dCMP. ATP + dCMP <=> ADP + dCDP (R01665, EC 2.7.4.25). Catalysed by CMP/dCMP kinase: Elen_0106, Elen_1333.
L-Alanine <=> D-Alanine (R00401, EC 5.1.1.1). Catalysed by alanine racemase: Elen_2785.
Formate <=> CO2. Formate + NAD+ <=> H+ + CO2 + NADH (R00519, EC 1.17.1.9). Catalysed by formate dehydrogenase major subunit: Elen_1682, Elen_1683; formate dehydrogenase iron-sulfur subunit: Elen_1681; formate dehydrogenase subunit gamma: Elen_1680, Elen_2087.
L-Citrulline <=> L-Arginine. L-Arginine + H2O <=> L-Citrulline + Ammonia (R00552, EC 3.5.3.6). Catalysed by arginine deiminase: Elen_0153, Elen_1949.
4-Guanidinobutanamide <=> 4-Guanidinobutanoate. 4-Guanidinobutanamide + H2O <=> 4-Guanidinobutanoate + Ammonia (R03180, EC 3.5.1.4). Catalysed by amidase: Elen_0762, Elen_2928, Elen_2995.
4-Guanidinobutanoate <=> 4-Aminobutanoate. L-Arginine + 4-Aminobutanoate <=> L-Ornithine + 4-Guanidinobutanoate (R01989, EC 2.1.4.1). Catalysed by glycine amidinotransferase: Elen_0143, Elen_1163.
Indole <=> L-Tryptophan. L-Serine + Indole <=> L-Tryptophan + H2O (R00674, EC 4.2.1.20). Catalysed by tryptophan synthase beta chain: Elen_1225.
Pyridoxamine phosphate <=> Pyridoxamine. ATP + Pyridoxamine <=> ADP + Pyridoxamine phosphate (R02493, EC 2.7.1.35). Catalysed by pyridoxine kinase: Elen_2994.
O-Phospho-L-serine <=> L-Cysteine. O-Phospho-L-serine + Hydrogen sulfide <=> L-Cysteine + Orthophosphate (R07274, EC 2.5.1.47). Catalysed by cysteine synthase: Elen_2286.
dTTP <=> dTMP. dTTP + H2O <=> dTMP + Diphosphate (R11323, EC 3.6.1.-). Catalysed by nucleoside triphosphate pyrophosphatase: Elen_2898.
Thymidine <=> dTMP. dTMP + H2O <=> Thymidine + Orthophosphate (R01569, EC 3.1.3.5). Catalysed by 5'-nucleotidase / UDP-sugar diphosphatase: Elen_0193.
Biotin <=> Biotinyl-5'-AMP. ATP + Biotin <=> Diphosphate + Biotinyl-5'-AMP (R01074, EC 6.3.4.15). Catalysed by BirA family transcriptional regulator, biotin operon repressor / biotin---[acetyl-CoA-carboxylase] ligase: Elen_2684, Elen_2894.
Biotinyl-5'-AMP <=> Holo-[carboxylase]. Biotinyl-5'-AMP + Apo-[carboxylase] <=> AMP + Holo-[carboxylase] (R05145, EC 6.3.4.15). Catalysed by BirA family transcriptional regulator, biotin operon repressor / biotin---[acetyl-CoA-carboxylase] ligase: Elen_2684, Elen_2894.
HCO3- <=> CO2. HCO3- + H+ <=> CO2 + H2O (R10092, EC 4.2.1.1). Catalysed by carbonic anhydrase: Elen_0397.
S-Adenosyl-L-homocysteine <=> S-Inosyl-L-homocysteine. S-Adenosyl-L-homocysteine + H2O <=> S-Inosyl-L-homocysteine + Ammonia (R00193, EC 3.5.4.28). Catalysed by 5-methylthioadenosine/S-adenosylhomocysteine deaminase: Elen_2226.
5-Oxoproline <=> L-Glutamate. ATP + 5-Oxoproline + 2 H2O <=> ADP + Orthophosphate + L-Glutamate (R00251, EC 3.5.2.9). Catalysed by 5-oxoprolinase (ATP-hydrolysing) subunit A: Elen_0173.
Acrylic acid <=> Propanoate (R13556, EC 1.3.-.-). Catalysed by acrylate reductase flavoprotein subunit: Elen_2933.
Propanoate <=> Propanoyl-CoA. ATP + Propanoate + CoA <=> AMP + Diphosphate + Propanoyl-CoA (R00925, EC 6.2.1.1). Catalysed by acetyl-CoA synthetase: Elen_0706, Elen_1701, Elen_1708.
Propanoate <=> Propanoyl phosphate. ATP + Propanoate <=> ADP + Propanoyl phosphate (R01353, EC 2.7.2.1). Catalysed by acetate kinase: Elen_1729.
D-Tagatose 6-phosphate <=> D-Tagatose 1,6-bisphosphate. D-Tagatose 6-phosphate + ATP <=> D-Tagatose 1,6-bisphosphate + ADP (R03236, EC 2.7.1.11). Catalysed by ATP-dependent phosphofructokinase / diphosphate-dependent phosphofructokinase: Elen_2735.
Glycerone <=> Glycerone phosphate. Phosphoenolpyruvate + Glycerone <=> Pyruvate + Glycerone phosphate (R01012, EC 2.7.1.121). Catalysed by phosphoenolpyruvate---glycerone phosphotransferase subunit DhaK: Elen_1229; phosphoenolpyruvate---glycerone phosphotransferase subunit DhaL: Elen_1228.
Agmatine <=> N-Carbamoylputrescine. Agmatine + H2O <=> N-Carbamoylputrescine + Ammonia (R01416, EC 3.5.3.12). Catalysed by agmatine deiminase: Elen_0412, Elen_0672, Elen_0678, Elen_2192.
4-Aminobutyraldehyde <=> 4-Aminobutanoate. 4-Aminobutyraldehyde + NADP+ + H2O <=> 4-Aminobutanoate + NADPH + H+ (R01986, EC 1.2.1.3). Catalysed by aldehyde dehydrogenase (NAD+): Elen_1838, Elen_2479.
4-Aminobutyraldehyde <=> 4-Aminobutanoate. 4-Aminobutyraldehyde + NAD+ + H2O <=> 4-Aminobutanoate + NADH + H+ (R02549, EC 1.2.1.3). Catalysed by aldehyde dehydrogenase (NAD+): Elen_1838, Elen_2479.
3,4-Dihydroxymandelaldehyde <=> 3,4-Dihydroxyphenylethyleneglycol. 3,4-Dihydroxyphenylethyleneglycol + NAD+ <=> 3,4-Dihydroxymandelaldehyde + NADH + H+ (R04880, EC 1.1.1.1). Catalysed by alcohol dehydrogenase: Elen_2478.
Creatinine <=> Creatine. Creatinine + H2O <=> Creatine (R01884, EC 3.5.2.10). Catalysed by creatinine amidohydrolase: Elen_1160.
3'-Phosphoadenylyl sulfate <=> Adenylyl sulfate. 3'-Phosphoadenylyl sulfate + H2O <=> Adenylyl sulfate + Orthophosphate (R00508, EC 3.1.3.7). Catalysed by bifunctional oligoribonuclease and PAP phosphatase NrnA: Elen_1808.
UDP-L-arabinose <=> UDP-L-arabinofuranose (R09009, EC 5.4.99.9). Catalysed by UDP-galactopyranose mutase: Elen_1727.
sn-Glycerol 3-phosphate <=> Glycerone phosphate. sn-Glycerol 3-phosphate + NAD+ <=> Glycerone phosphate + NADH + H+ (R00842, EC 1.1.1.94). Catalysed by glycerol-3-phosphate dehydrogenase (NAD(P)+): Elen_1339.
sn-Glycerol 3-phosphate <=> Glycerone phosphate. sn-Glycerol 3-phosphate + NADP+ <=> Glycerone phosphate + NADPH + H+ (R00844, EC 1.1.1.94). Catalysed by glycerol-3-phosphate dehydrogenase (NAD(P)+): Elen_1339.
sn-Glycerol 3-phosphate <=> 1-Acyl-sn-glycerol 3-phosphate. Acyl phosphate + sn-Glycerol 3-phosphate <=> 1-Acyl-sn-glycerol 3-phosphate + Orthophosphate (R12241, EC 2.3.1.275). Catalysed by acyl phosphate:glycerol-3-phosphate acyltransferase: Elen_1338.
1,2-Diacyl-sn-glycerol <=> Phosphatidate. ATP + 1,2-Diacyl-sn-glycerol <=> ADP + Phosphatidate (R02240, EC 2.7.1.107). Catalysed by diacylglycerol kinase (ATP): Elen_1641.
1,2-Diacyl-sn-glycerol <=> 3-D-Glucosyl-1,2-diacylglycerol. UDP-glucose + 1,2-Diacyl-sn-glycerol <=> UDP + 3-D-Glucosyl-1,2-diacylglycerol (R02689, EC 2.4.1.315). Catalysed by processive 1,2-diacylglycerol beta-glucosyltransferase: Elen_1241.
3-D-Glucosyl-1,2-diacylglycerol <=> Diglucosyldiacylglycerol. 3-D-Glucosyl-1,2-diacylglycerol + UDP-glucose <=> Diglucosyldiacylglycerol + UDP (R04377, EC 2.4.1.315). Catalysed by processive 1,2-diacylglycerol beta-glucosyltransferase: Elen_1241.
N-Acetyl-D-glucosamine 6-phosphate <=> D-Glucosamine 6-phosphate. N-Acetyl-D-glucosamine 6-phosphate + H2O <=> D-Glucosamine 6-phosphate + Acetate (R02059, EC 3.5.1.25). Catalysed by N-acetylglucosamine-6-phosphate deacetylase: Elen_2154.
N-Acetyl-D-glucosamine 6-phosphate <=> N-Acetyl-D-mannosamine 6-phosphate (R02087, EC 5.1.3.9). Catalysed by N-acylglucosamine-6-phosphate 2-epimerase: Elen_2152.
Phosphatidylglycerophosphate <=> Phosphatidylglycerol. Phosphatidylglycerophosphate + H2O <=> Phosphatidylglycerol + Orthophosphate (R02029, EC 3.1.3.27). Catalysed by phosphatidylglycerophosphatase: Elen_2552.
CDP-diacylglycerol + Phosphatidylglycerol <=> Cardiolipin. Phosphatidylglycerol + CDP-diacylglycerol <=> Cardiolipin + CMP (R02030, EC 2.7.8.41). Catalysed by cardiolipin synthase (CMP-forming): Elen_1576.
D-Glucose 6-phosphate <=> D-Glucose. ATP + D-Glucose <=> ADP + D-Glucose 6-phosphate (R00299, EC 2.7.1.2). Catalysed by glucokinase: Elen_2151.
D-Glucose 6-phosphate <=> D-Fructose 6-phosphate (R00771, EC 5.3.1.9). Catalysed by glucose-6-phosphate isomerase: Elen_0139.
Glutathione disulfide <=> Glutathione. Hydrogen peroxide + 2 Glutathione <=> Glutathione disulfide + 2 H2O (R00274, EC 1.11.1.9). Catalysed by glutathione peroxidase: Elen_2679.
L-Asparagine <=> L-Aspartate. L-Asparagine + H2O <=> L-Aspartate + Ammonia (R00485, EC 3.5.1.1). Catalysed by L-asparaginase: Elen_0759.
L-Asparagine <=> L-Aspartate. ATP + L-Aspartate + L-Glutamine + H2O <=> AMP + Diphosphate + L-Asparagine + L-Glutamate (R00578, EC 6.3.5.4). Catalysed by asparagine synthase (glutamine-hydrolysing): Elen_0644, Elen_1053, Elen_2121.
ITP <=> IMP. ITP + H2O <=> IMP + Diphosphate (R00720, EC 3.6.1.66). Catalysed by XTP/dITP diphosphohydrolase: Elen_1954.
ITP <=> IDP. ATP + IDP <=> ADP + ITP (R00722, EC 2.7.4.6). Catalysed by nucleoside-diphosphate kinase: Elen_1252.
Ethanol <=> Acetaldehyde. Ethanol + NAD+ <=> Acetaldehyde + NADH + H+ (R00754, EC 1.1.1.1). Catalysed by alcohol dehydrogenase: Elen_2478.
ADP-ribose <=> D-Ribose 5-phosphate. ADP-ribose + H2O <=> AMP + D-Ribose 5-phosphate (R01054, EC 3.6.1.13, 3.6.1.-). Catalysed by ADP-ribose diphosphatase: Elen_0389.
Histamine <=> L-Histidine. L-Histidine <=> Histamine + CO2 (R01167, EC 4.1.1.22). Catalysed by histidine decarboxylase: Elen_2499.
O-Acetyl-L-homoserine <=> L-Homocysteine. O-Acetyl-L-homoserine + Hydrogen sulfide <=> L-Homocysteine + Acetate (R01287, EC 2.5.1.49). Catalysed by O-acetylhomoserine (thiol)-lyase: Elen_0295.
Cob(I)alamin <=> Cobamide coenzyme. ATP + Cob(I)alamin <=> Triphosphate + Cobamide coenzyme (R01492, EC 2.5.1.17). Catalysed by cob(I)alamin adenosyltransferase: Elen_1021.
Deoxycytidine <=> dCMP. dCMP + H2O <=> Deoxycytidine + Orthophosphate (R01664, EC 3.1.3.5). Catalysed by 5'-nucleotidase / UDP-sugar diphosphatase: Elen_0193.
(R)-S-Lactoylglutathione <=> (R)-Lactate. (R)-S-Lactoylglutathione + H2O <=> Glutathione + (R)-Lactate (R01736, EC 3.1.2.6). Catalysed by hydroxyacylglutathione hydrolase: Elen_2719.
O-Acetyl-L-homoserine <=> L-Homoserine. Acetyl-CoA + L-Homoserine <=> CoA + O-Acetyl-L-homoserine (R01776, EC 2.3.1.31). Catalysed by homoserine O-succinyltransferase/O-acetyltransferase: Elen_0294.
O-Acetyl-L-homoserine <=> L-Homocysteine. O-Acetyl-L-homoserine + Thiosulfate + Thioredoxin + H+ <=> L-Homocysteine + Sulfite + Thioredoxin disulfide + Acetate (R02026). Catalysed by O-acetylhomoserine (thiol)-lyase: Elen_0295.
Imidazole-4-acetaldehyde <=> Imidazole-4-acetate. Imidazole-4-acetaldehyde + NAD+ + H2O <=> Imidazole-4-acetate + NADH + H+ (R04065, EC 1.2.1.3). Catalysed by aldehyde dehydrogenase (NAD+): Elen_1838, Elen_2479.
Nicotinamide-beta-riboside <=> Nicotinamide. Nicotinamide-beta-riboside + Orthophosphate <=> Nicotinamide + alpha-D-Ribose 1-phosphate (R02294, EC 2.4.2.1). Catalysed by purine-nucleoside phosphorylase: Elen_1889.
Nicotinamide-beta-riboside <=> Nicotinamide D-ribonucleotide. Nicotinamide D-ribonucleotide + H2O <=> Nicotinamide-beta-riboside + Orthophosphate (R02323, EC 3.1.3.5). Catalysed by 5'-nucleotidase / UDP-sugar diphosphatase: Elen_0193.
Nicotinamide D-ribonucleotide <=> NAD+. ATP + Nicotinamide D-ribonucleotide <=> Diphosphate + NAD+ (R00137, EC 2.7.7.18). Catalysed by nicotinate-nucleotide adenylyltransferase: Elen_2008.
L-Rhamnulose 1-phosphate <=> Glycerone phosphate. L-Rhamnulose 1-phosphate <=> Glycerone phosphate + (S)-Lactaldehyde (R02263, EC 4.1.2.19). Catalysed by rhamnulose-1-phosphate aldolase: Elen_1116.
Deoxyuridine <=> dUMP. dUMP + H2O <=> Deoxyuridine + Orthophosphate (R02102, EC 3.1.3.5). Catalysed by 5'-nucleotidase / UDP-sugar diphosphatase: Elen_0193.
Deoxyuridine <=> Uracil. Deoxyuridine + Orthophosphate <=> Uracil + 2-Deoxy-D-ribose 1-phosphate (R02484, EC 2.4.2.1). Catalysed by purine-nucleoside phosphorylase: Elen_1889.
(R)-S-Lactoylglutathione <=> Methylglyoxal. (R)-S-Lactoylglutathione <=> Glutathione + Methylglyoxal (R02530, EC 4.4.1.5). Catalysed by lactoylglutathione lyase: Elen_2217.
beta-D-Fructose 6-phosphate <=> alpha-D-Glucose 6-phosphate. alpha-D-Glucose 6-phosphate <=> beta-D-Fructose 6-phosphate (R02740, EC 5.3.1.9). Catalysed by glucose-6-phosphate isomerase: Elen_0139.
3-Oxoacyl-[acyl-carrier protein] <=> (3R)-3-Hydroxyacyl-[acyl-carrier protein]. (3R)-3-Hydroxyacyl-[acyl-carrier protein] + NADP+ <=> 3-Oxoacyl-[acyl-carrier protein] + NADPH + H+ (R02767, EC 1.1.1.100). Catalysed by 3-oxoacyl-[acyl-carrier protein] reductase: Elen_0359, Elen_1987.
(3R)-3-Hydroxyacyl-[acyl-carrier protein] <=> trans-2,3-Dehydroacyl-[acyl-carrier protein]. (3R)-3-Hydroxyacyl-[acyl-carrier protein] <=> trans-2,3-Dehydroacyl-[acyl-carrier protein] + H2O (R10208, EC 4.2.1.59). Catalysed by 3-hydroxyacyl-[acyl-carrier-protein] dehydratase: Elen_1985.
UDP-N-acetylmuramoyl-L-alanine <=> UDP-N-acetylmuramoyl-L-alanyl-D-glutamate. ATP + UDP-N-acetylmuramoyl-L-alanine + D-Glutamate <=> ADP + Orthophosphate + UDP-N-acetylmuramoyl-L-alanyl-D-glutamate (R02783, EC 6.3.2.9). Catalysed by UDP-N-acetylmuramoylalanine--D-glutamate ligase: Elen_2097.
UDP-N-acetylmuramoyl-L-alanyl-gamma-D-glutamyl-L-lysine <=> UDPMurNAc(oyl-L-Ala-D-gamma-Glu-L-Lys-D-Ala-D-Ala). ATP + UDP-N-acetylmuramoyl-L-alanyl-gamma-D-glutamyl-L-lysine + D-Alanyl-D-alanine <=> ADP + Orthophosphate + UDPMurNAc(oyl-L-Ala-D-gamma-Glu-L-Lys-D-Ala-D-Ala) (R04573, EC 6.3.2.10). Catalysed by UDP-N-acetylmuramoyl-tripeptide--D-alanyl-D-alanine ligase: Elen_2099.
UDPMurNAc(oyl-L-Ala-D-gamma-Glu-L-Lys-D-Ala-D-Ala) <=> MurAc(oyl-L-Ala-D-gamma-Glu-L-Lys-D-Ala-D-Ala)-diphospho-undecaprenol. UDPMurNAc(oyl-L-Ala-D-gamma-Glu-L-Lys-D-Ala-D-Ala) + di-trans,poly-cis-Undecaprenyl phosphate <=> UMP + MurAc(oyl-L-Ala-D-gamma-Glu-L-Lys-D-Ala-D-Ala)-diphospho-undecaprenol (R05629, EC 2.7.8.13). Catalysed by phospho-N-acetylmuramoyl-pentapeptide-transferase: Elen_2098.
MurAc(oyl-L-Ala-D-gamma-Glu-L-Lys-D-Ala-D-Ala)-diphospho-undecaprenol <=> Undecaprenyl-diphospho-N-acetylmuramoyl-(N-acetylglucosamine)-L-alanyl-gamma-D-glutamyl-L-lysyl-D-alanyl-D-alanine. MurAc(oyl-L-Ala-D-gamma-Glu-L-Lys-D-Ala-D-Ala)-diphospho-undecaprenol + UDP-N-acetyl-alpha-D-glucosamine <=> Undecaprenyl-diphospho-N-acetylmuramoyl-(N-acetylglucosamine)-L-alanyl-gamma-D-glutamyl-L-lysyl-D-alanyl-D-alanine + UDP (R05662, EC 2.4.1.227). Catalysed by UDP-N-acetylglucosamine--N-acetylmuramyl-(pentapeptide) pyrophosphoryl-undecaprenol N-acetylglucosamine transferase: Elen_2095.
Undecaprenyl-diphospho-N-acetylmuramoyl-(N-acetylglucosamine)-L-alanyl-gamma-D-glutamyl-L-lysyl-D-alanyl-D-alanine <=> Undecaprenyl-diphospho-N-acetylmuramoyl-(N-acetylglucosamine)-L-alanyl-D-isoglutaminyl-L-lysyl-D-alanyl-D-alanine. ATP + Undecaprenyl-diphospho-N-acetylmuramoyl-(N-acetylglucosamine)-L-alanyl-gamma-D-glutamyl-L-lysyl-D-alanyl-D-alanine + Ammonia <=> ADP + Orthophosphate + Undecaprenyl-diphospho-N-acetylmuramoyl-(N-acetylglucosamine)-L-alanyl-D-isoglutaminyl-L-lysyl-D-alanyl-D-alanine (R05030, EC 6.3.5.13). Catalysed by lipid II isoglutaminyl synthase (glutamine-hydrolysing): Elen_3001.
XTP <=> Xanthosine 5'-phosphate. XTP + H2O <=> Xanthosine 5'-phosphate + Diphosphate (R02720, EC 3.6.1.66). Catalysed by XTP/dITP diphosphohydrolase: Elen_1954.
Pantetheine <=> Pantetheine 4'-phosphate. ATP + Pantetheine <=> ADP + Pantetheine 4'-phosphate (R02971, EC 2.7.1.33). Catalysed by type III pantothenate kinase: Elen_1724, Elen_2865.
3-Mercaptolactate <=> Mercaptopyruvate. 3-Mercaptolactate + NAD+ <=> Mercaptopyruvate + NADH + H+ (R03104, EC 1.1.1.27). Catalysed by L-lactate dehydrogenase: Elen_2253.
UDP-N-acetylmuramoyl-L-alanine <=> UDP-N-acetylmuramate. ATP + UDP-N-acetylmuramate + L-Alanine <=> ADP + Orthophosphate + UDP-N-acetylmuramoyl-L-alanine (R03193, EC 6.3.2.8). Catalysed by UDP-N-acetylmuramate--alanine ligase: Elen_2094.
4-Trimethylammoniobutanal <=> 4-Trimethylammoniobutanoate. 4-Trimethylammoniobutanal + NAD+ + H2O <=> 4-Trimethylammoniobutanoate + NADH + H+ (R03283, EC 1.2.1.3). Catalysed by aldehyde dehydrogenase (NAD+): Elen_1838, Elen_2479.
2-Carboxy-2,5-dihydro-5-oxofuran-2-acetate <=> 2-Oxo-2,3-dihydrofuran-5-acetate. 2-Carboxy-2,5-dihydro-5-oxofuran-2-acetate <=> 2-Oxo-2,3-dihydrofuran-5-acetate + CO2 (R03470, EC 4.1.1.44). Catalysed by 4-carboxymuconolactone decarboxylase: Elen_0170.
Carbamate <=> Carbamoyl phosphate. ATP + Carbamate <=> ADP + Carbamoyl phosphate (R01395, EC 2.7.2.2, 6.3.5.5). Catalysed by carbamate kinase: Elen_0673, Elen_0679, Elen_1947; carbamoyl-phosphate synthase large subunit: Elen_1670; carbamoyl-phosphate synthase small subunit: Elen_1671.
D-Allose 6-phosphate <=> D-Allulose 6-phosphate (R09030, EC 5.3.1.6). Catalysed by ribose 5-phosphate isomerase B: Elen_1034.
L-Selenocysteine <=> L-Alanine + Hydrogen selenide. L-Selenocysteine + Reduced acceptor <=> Hydrogen selenide + L-Alanine + Acceptor (R03599, EC 4.4.1.16). Catalysed by cysteine desulfurase / selenocysteine lyase: Elen_2091, Elen_2273.
Hydrogen selenide <=> Selenophosphoric acid. ATP + Hydrogen selenide + H2O <=> AMP + Selenophosphoric acid + Orthophosphate (R03595, EC 2.7.9.3). Catalysed by selenide, water dikinase: Elen_1684.
Selenophosphoric acid <=> L-Selenocysteinyl-tRNA(Sec). L-Seryl-tRNA(Sec) + Selenophosphoric acid <=> L-Selenocysteinyl-tRNA(Sec) + Orthophosphate (R08219, EC 2.9.1.1). Catalysed by L-seryl-tRNA(Ser) seleniumtransferase: Elen_1692.
Phylloquinone <=> Phylloquinol. Phylloquinone + NADH + H+ <=> Phylloquinol + NAD+ (R03816, EC 1.6.5.2). Catalysed by NAD(P)H dehydrogenase (quinone): Elen_0321.
Glutaminyl-tRNA <=> L-Glutamyl-tRNA(Gln). Glutaminyl-tRNA + L-Glutamate + Orthophosphate + ADP <=> L-Glutamyl-tRNA(Gln) + L-Glutamine + ATP + H2O (R03905, EC 6.3.5.7). Catalysed by aspartyl-tRNA(Asn)/glutamyl-tRNA(Gln) amidotransferase subunit A: Elen_1073; aspartyl-tRNA(Asn)/glutamyl-tRNA(Gln) amidotransferase subunit B: Elen_1074; aspartyl-tRNA(Asn)/glutamyl-tRNA(Gln) amidotransferase subunit C: Elen_1072.
2-Aminoethylphosphonate <=> Phosphonoacetaldehyde. 2-Aminoethylphosphonate + Pyruvate <=> Phosphonoacetaldehyde + L-Alanine (R04152, EC 2.6.1.37). Catalysed by 2-aminoethylphosphonate-pyruvate transaminase: Elen_2312.
5-Hydroxyindoleacetaldehyde <=> 5-Hydroxyindoleacetate. 5-Hydroxyindoleacetaldehyde + NAD+ + H2O <=> 5-Hydroxyindoleacetate + H+ + NADH (R04903, EC 1.2.1.3). Catalysed by aldehyde dehydrogenase (NAD+): Elen_1838, Elen_2479.
Selenohomocysteine <=> L-Selenomethionine. Selenohomocysteine + 5-Methyltetrahydropteroyltri-L-glutamate <=> L-Selenomethionine + Tetrahydropteroyltri-L-glutamate (R09365, EC 2.1.1.13). Catalysed by 5-methyltetrahydrofolate--homocysteine methyltransferase: Elen_2573.
L-Selenomethionine <=> Selenomethionyl-tRNA(Met). ATP + L-Selenomethionine + tRNA(Met) <=> AMP + Diphosphate + Selenomethionyl-tRNA(Met) (R04773, EC 6.1.1.10). Catalysed by methionyl-tRNA synthetase: Elen_1090, Elen_2661.
trans-3-Chloroacrylic acid <=> trans-3-Chloroallyl aldehyde. trans-3-Chloroallyl aldehyde + H2O <=> trans-3-Chloroacrylic acid + 2 H+ (R05237, EC 1.2.1.3). Catalysed by aldehyde dehydrogenase (NAD+): Elen_1838, Elen_2479.
trans-3-Chloroallyl aldehyde <=> trans-3-Chloro-2-propene-1-ol. trans-3-Chloro-2-propene-1-ol + NAD+ <=> trans-3-Chloroallyl aldehyde + NADH + H+ (R05233, EC 1.1.1.1). Catalysed by alcohol dehydrogenase: Elen_2478.
cis-3-Chloroacrylic acid <=> cis-3-Chloroallyl aldehyde. cis-3-Chloroallyl aldehyde + H2O <=> cis-3-Chloroacrylic acid + 2 H+ (R05238, EC 1.2.1.3). Catalysed by aldehyde dehydrogenase (NAD+): Elen_1838, Elen_2479.
cis-3-Chloroallyl aldehyde <=> cis-3-Chloro-2-propene-1-ol. cis-3-Chloro-2-propene-1-ol + NAD+ <=> cis-3-Chloroallyl aldehyde + NADH + H+ (R05234, EC 1.1.1.1). Catalysed by alcohol dehydrogenase: Elen_2478.
Chloroacetic acid <=> Chloroacetaldehyde. Chloroacetaldehyde + NAD+ + H2O <=> Chloroacetic acid + NADH + H+ (R05286, EC 1.2.1.3). Catalysed by aldehyde dehydrogenase (NAD+): Elen_1838, Elen_2479.
L-Allothreonine <=> Glycine. L-Allothreonine <=> Glycine + Acetaldehyde (R06171, EC 4.1.2.48). Catalysed by threonine aldolase: Elen_2927.
(S)-2-Aminobutanoate <=> 2-Oxobutanoate. (S)-2-Aminobutanoate + 2-Oxoglutarate <=> 2-Oxobutanoate + L-Glutamate (R10991, EC 2.6.1.42). Catalysed by branched-chain amino acid aminotransferase: Elen_0379.
(S)-2-Aminobutanoate <=> gamma-L-Glutamyl-L-2-aminobutyrate. ATP + L-Glutamate + (S)-2-Aminobutanoate <=> ADP + Orthophosphate + gamma-L-Glutamyl-L-2-aminobutyrate (R10993, EC 6.3.2.2). Catalysed by glutamate---cysteine ligase: Elen_2348.
Acyl-[acyl-carrier protein] <=> Acyl phosphate. Acyl-[acyl-carrier protein] + Orthophosphate <=> Acyl phosphate + Acyl-carrier protein (R12240, EC 2.3.1.274). Catalysed by phosphate acyltransferase: Elen_1365.
Acyl-[acyl-carrier protein] + Malonyl-[acyl-carrier protein] <=> 3-Oxoacyl-[acyl-carrier protein] + CO2 + Acyl-carrier protein (R02768, EC 2.3.1.179). Catalysed by 3-oxoacyl-[acyl-carrier-protein] synthase II: Elen_1986.

Other genes on the map:
Elen_1039: ATP synthase F0, A subunit [K02108]
Elen_1041: ATP synthase F0, B subunit [K02109]
Elen_1040: H+transporting two-sector ATPase C subunit [K02110]
Elen_1043: ATP synthase F1, alpha subunit [K02111; EC 7.1.2.2, 7.2.2.1]
Elen_1045: ATP synthase F1, beta subunit [K02112; EC 7.1.2.2, 7.2.2.1]
Elen_1042: ATP synthase F1, delta subunit [K02113]
Elen_1046: ATP synthase F1, epsilon subunit [K02114]
Elen_1044: ATP synthase F1, gamma subunit [K02115]
Elen_2155: glucosamine-6-phosphate isomerase [K02564; EC 3.5.99.6]
Elen_2101: Peptidoglycan glycosyltransferase [K03587; EC 3.4.16.4]
Elen_2512: glycosyl transferase family 51 [K04478; EC 2.4.99.28]
Elen_1260: penicillin-binding protein 2 [K05515; EC 3.4.16.4]
Elen_1309: peptidase S11 D-alanyl-D-alanine carboxypeptidase 1 [K07258; EC 3.4.16.4]
Elen_1580: Serine-type D-Ala-D-Ala carboxypeptidase [K07258; EC 3.4.16.4]
Elen_0586: glycosyl transferase family 51 [K21464; EC 2.4.99.28, 3.4.16.4]
Elen_2337: glycosyl transferase family 51 [K21464; EC 2.4.99.28, 3.4.16.4]
Elen_1451: conserved hypothetical protein [K28013; EC 4.3.1.12]

This pathway is Metabolic pathways - Eggerthella lenta.
KEGG pathway ele01100

Modules complete in this genome:
Lysine biosynthesis, DAP dehydrogenase pathway, aspartate => lysine (M00526)
Valine/isoleucine biosynthesis, pyruvate => valine / 2-oxobutanoate => isoleucine (M00019)
Serine biosynthesis, glycerate-3P => serine (M00020)
Cysteine biosynthesis, serine => cysteine (M00021)
Histidine biosynthesis, PRPP => histidine (M00026)
Ornithine biosynthesis, glutamate => ornithine (M00028)
Adenine ribonucleotide biosynthesis, IMP => ADP,ATP (M00049)
Guanine ribonucleotide biosynthesis, IMP => GDP,GTP (M00050)
Pyrimidine ribonucleotide biosynthesis, UMP => UDP/UTP,CDP/CTP (M00052)
Deoxyribonucleotide biosynthesis, ADP/GDP/CDP/UDP => dATP/dGTP/dCTP/dUTP (M00053)
C1-unit interconversion, prokaryotes (M00140)
Citrate cycle, first carbon oxidation, oxaloacetate => 2-oxoglutarate (M00010)
Glycolysis, core module involving three-carbon compounds (M00002)
PRPP biosynthesis, ribose-5P => PRPP (M00005)
Glycolysis (Embden-Meyerhof pathway), glucose => pyruvate (M00001)
Pentose phosphate pathway, non-oxidative phase, fructose-6P => ribose-5P (M00007)
Proline biosynthesis, glutamate => proline (M00015)
Threonine biosynthesis, aspartate => homoserine => threonine (M00018)
Coenzyme A biosynthesis, pantothenate => CoA (M00120)
UDP-Gal biosynthesis, Gal => UDP-Gal (M00554)
F-type ATPase, prokaryotes and chloroplasts (M00157)
Phosphate acetyltransferase-acetate kinase pathway, acetyl-CoA => acetate (M00579)
Leucine biosynthesis, 2-oxoisovalerate => 2-oxoisocaproate (M00432)
Fatty acid biosynthesis, elongation (M00083)
CAM (Crassulacean acid metabolism), dark (M00168)
Pyruvate oxidation, pyruvate => acetyl-CoA (M00307)
Arginine biosynthesis, ornithine => arginine (M00844)
Heme biosynthesis, archaea, siroheme => heme (M00847)
dTDP-L-Rha biosynthesis, Glc-1P => dTDP-L-Rha (M00793)
Pyrimidine deoxyribonucleotide biosynthesis, UDP => dTTP (M00938)
UDP-GlcNAc biosynthesis, prokaryotes, Fru-6P => UDP-GlcNAc (M00909)
Pyridoxal phosphate biosynthesis, R5P + glyceraldehyde-3P + glutamine => pyridoxal-P (M00916)
Thiamine salvage pathway, HMP/HET => TMP (M00899)
UDP-MurNAc biosynthesis, Fru-6P => UDP-MurNAc (M00995)
UDP-ManNAc3NAcA biosynthesis, UDP-GlcNAc => UDP-ManNAc3NAcA (M01035)
UDP-Galf biosynthesis, UDP-Glc => UDP-Galf (M01004)

Related pathways:
Glycolysis / Gluconeogenesis; Citrate cycle (TCA cycle); Pentose phosphate pathway; Pentose and glucuronate interconversions; Fructose and mannose metabolism; Galactose metabolism; Fatty acid biosynthesis; Fatty acid degradation; Secondary bile acid biosynthesis; Ubiquinone and other terpenoid-quinone biosynthesis; Oxidative phosphorylation; Arginine biosynthesis; Purine metabolism; Pyrimidine metabolism; Alanine, aspartate and glutamate metabolism; Glycine, serine and threonine metabolism; Monobactam biosynthesis; Cysteine and methionine metabolism; Valine, leucine and isoleucine degradation; Valine, leucine and isoleucine biosynthesis; Lysine biosynthesis; Arginine and proline metabolism; Carbapenem biosynthesis; Histidine metabolism; Tyrosine metabolism; Phenylalanine metabolism; Tryptophan metabolism; Phenylalanine, tyrosine and tryptophan biosynthesis; Novobiocin biosynthesis; beta-Alanine metabolism; Taurine and hypotaurine metabolism; Phosphonate and phosphinate metabolism; Selenocompound metabolism; Cyanoamino acid metabolism; D-Amino acid metabolism; Glutathione metabolism; Starch and sucrose metabolism; Amino sugar and nucleotide sugar metabolism; Streptomycin biosynthesis; Polyketide sugar unit biosynthesis; Acarbose and validamycin biosynthesis; O-Antigen nucleotide sugar biosynthesis; Exopolysaccharide biosynthesis; Peptidoglycan biosynthesis; Teichoic acid biosynthesis; Glycerolipid metabolism; Glycerophospholipid metabolism; Pyruvate metabolism; Chloroalkane and chloroalkene degradation; Naphthalene degradation; Glyoxylate and dicarboxylate metabolism; Nitrotoluene degradation; Propanoate metabolism; Styrene degradation; Butanoate metabolism; C5-Branched dibasic acid metabolism; One carbon pool by folate; Methane metabolism; Carbon fixation by Calvin cycle; Other carbon fixation pathways; Thiamine metabolism; Riboflavin metabolism; Vitamin B6 metabolism; Nicotinate and nicotinamide metabolism; Pantothenate and CoA biosynthesis; Biotin metabolism; Folate biosynthesis; Porphyrin metabolism; Terpenoid backbone biosynthesis; Carotenoid biosynthesis; Nitrogen metabolism; Sulfur metabolism
